One subsystem of GCF_000154205.1_ASM15420v1_genomic (zimmmermann-kogadeeva-group/GEMsembler), a genome-scale metabolic model of an organism or community that the file does not name: 28 reactions and 3 genes.

1. Adenosine 5'-monophosphate phosphohydrolase, EC 3.1.3.5
   H2O + AMP -> Phosphate + Adenosine  (cytosol)
   Genes: NZ_DS362220.1_278428_277670
   KEGG R00183; MetaNetX MNXR102037

2. Adenosine:phosphate alpha-D-ribosyltransferase, EC 2.4.2.1
   Phosphate + Adenosine <-> Adenine + Ribose 1-phosphate  (cytosol)
   Genes: NZ_DS362245.1_133491_134288
   KEGG R01561; MetaNetX MNXR103343

3. Deoxyadenosine:orthophosphate ribosyltransferase, EC 2.4.2.1
   Phosphate + Deoxyadenosine <-> Adenine + deoxyribose-1-phosphate  (cytosol)
   Genes: NZ_DS362245.1_133491_134288
   KEGG R02557; MetaNetX MNXR103344

4. Deoxyguanosine:orthophosphate ribosyltransferase, EC 2.4.2.1
   Phosphate + Deoxyguanosine <-> Guanine + deoxyribose-1-phosphate  (cytosol)
   Genes: NZ_DS362245.1_133491_134288
   KEGG R01969; MetaNetX MNXR103346

5. guanosine:phosphate alpha-D-ribosyltransferase, EC 2.4.2.1
   Phosphate + Guanosine <-> Ribose 1-phosphate + Guanine  (cytosol)
   Genes: NZ_DS362245.1_133491_134288
   KEGG R02147; MetaNetX MNXR103345

6. inosine:phosphate alpha-D-ribosyltransferase, EC 2.4.2.1
   Phosphate + Inosine <-> Ribose 1-phosphate + HYXN  (cytosol)
   Genes: NZ_DS362245.1_133491_134288
   KEGG R01863; MetaNetX MNXR103347

7. Deoxyinosine:orthophosphate ribosyltransferase, EC 2.4.2.1
   Phosphate + Deoxyinosine <-> HYXN + deoxyribose-1-phosphate  (cytosol)
   Genes: NZ_DS362245.1_133491_134288
   KEGG R02748; MetaNetX MNXR103348

8. deoxyuridine:orthophosphate 2-deoxy-D-ribosyltransferase, EC 2.4.2.1
   Phosphate + Deoxyuridine <-> Uracil + deoxyribose-1-phosphate  (cytosol)
   Genes: NZ_DS362245.1_133491_134288
   KEGG R02484; MetaNetX MNXR97818

9. purine-nucleoside:phosphate ribosyltransferase, EC 2.4.2.1
   Phosphate + Nebularine <-> Ribose 1-phosphate + Purine  (cytosol)
   Genes: NZ_DS362245.1_133491_134288
   KEGG R08368; MetaNetX MNXR103350

10. Cytidine-5'-monophosphate phosphohydrolase, EC 3.1.3.5
   H2O + CMP -> Phosphate + Cytidine  (cytosol)
   Genes: NZ_DS362220.1_278428_277670
   KEGG R00511; MetaNetX MNXR102034

11. Uridine 5'-monophosphate phosphohydrolase, EC 3.1.3.5
   H2O + UMP -> Phosphate + Uridine  (cytosol)
   Genes: NZ_DS362220.1_278428_277670
   KEGG R00963; MetaNetX MNXR102032

12. Inosine 5'-monophosphate phosphohydrolase, EC 3.1.3.5
   H2O + IMP -> Phosphate + Inosine  (cytosol)
   Genes: NZ_DS362220.1_278428_277670
   KEGG R01126; MetaNetX MNXR102030

13. IMP:NAD+ oxidoreductase, EC 1.1.1.205, 1.2.1.14
   H2O + NAD + IMP <-> H+ + NADH + XMP  (cytosol)
   Genes: NZ_DS362247.1_14541_15986
   KEGG R01130; MetaNetX MNXR100830

14. Xanthosine 5'-phosphate phosphohydrolase, EC 3.1.3.5
   H2O + XMP -> Phosphate + Xanthosine  (cytosol)
   Genes: NZ_DS362220.1_278428_277670
   KEGG R02719; MetaNetX MNXR102029

15. Xanthosine:orthophosphate ribosyltransferase, EC 2.4.2.1
   Phosphate + Xanthosine -> Ribose 1-phosphate + XAN  (cytosol)
   Genes: NZ_DS362245.1_133491_134288
   KEGG R02297; MetaNetX MNXR103349

16. Guanosine 5'-monophosphate phosphohydrolase, EC 3.1.3.5
   H2O + GMP -> Phosphate + Guanosine  (cytosol)
   Genes: NZ_DS362220.1_278428_277670
   KEGG R01227; MetaNetX MNXR100381

17. Thymidylate 5'-phosphohydrolase, EC 3.1.3.5
   H2O + dTMP -> Phosphate + Thymidine  (cytosol)
   Genes: NZ_DS362220.1_278428_277670
   KEGG R01569; MetaNetX MNXR102035

18. 2'-Deoxycytidine 5'-monophosphate phosphohydrolase, EC 3.1.3.5
   H2O + dCMP -> Phosphate + Deoxycytidine  (cytosol)
   Genes: NZ_DS362220.1_278428_277670
   KEGG R01664; MetaNetX MNXR102033

19. 2'-Deoxyguanosine 5'-monophosphate phosphohydrolase, EC 3.1.3.5
   H2O + dGMP -> Phosphate + Deoxyguanosine  (cytosol)
   Genes: NZ_DS362220.1_278428_277670
   KEGG R01968; MetaNetX MNXR102038

20. 2'-Deoxyadenosine 5'-monophosphate phosphohydrolase, EC 3.1.3.5
   H2O + dAMP -> Phosphate + Deoxyadenosine  (cytosol)
   Genes: NZ_DS362220.1_278428_277670
   KEGG R02088; MetaNetX MNXR102036

21. 2'-Deoxyuridine 5'-monophosphate phosphohydrolase, EC 3.1.3.5
   H2O + dUMP -> Phosphate + Deoxyuridine  (cytosol)
   Genes: NZ_DS362220.1_278428_277670
   KEGG R02102; MetaNetX MNXR102028

22. Nicotinamide ribonucleotide phosphohydrolase, EC 3.1.3.5
   H2O + Nicotinamide ribonucleotide -> Phosphate + N-Ribosylnicotinamide  (cytosol)
   Genes: NZ_DS362220.1_278428_277670
   KEGG R02323; MetaNetX MNXR101970

23. N-Ribosylnicotinamide:orthophosphate ribosyltransferase, EC 2.4.2.1
   Phosphate + N-Ribosylnicotinamide -> H+ + Ribose 1-phosphate + Nicotinamide  (cytosol)
   Genes: NZ_DS362245.1_133491_134288
   KEGG R02294; MetaNetX MNXR103048

24. Nicotinate D-ribonucleotide phosphohydrolase, EC 3.1.3.5
   H2O + Nicotinate ribonucleotide -> Phosphate + Nicotinate D-ribonucleoside  (cytosol)
   Genes: NZ_DS362220.1_278428_277670
   KEGG R03346; MetaNetX MNXR102027

25. Nicotinate D-ribonucleoside:orthophosphate ribosyltransferase, EC 2.4.2.1
   Phosphate + Nicotinate D-ribonucleoside -> H+ + Ribose 1-phosphate + Niacin  (cytosol)
   Genes: NZ_DS362245.1_133491_134288
   KEGG R02295; MetaNetX MNXR102011

26. 5'-ribonucleotide phosphohydrolase, EC 3.1.3.5
   H2O + 5'-Ribonucleotide -> H+ + Phosphate + Ribonucleoside  (cytosol)
   Genes: NZ_DS362220.1_278428_277670
   KEGG R07297; MetaNetX MNXR110972

27. 5'-nucleotidase (dIMP), EC 3.1.3.5
   H2O + dIMP -> Phosphate + Deoxyinosine  (cytosol)
   Genes: NZ_DS362220.1_278428_277670

28. 6-thioinosine 5'-monophosphate:NAD+ oxidoreductase, EC 1.1.1.205, 1.2.1.14
   H2O + NAD + 6-Thioinosine 5'-monophosphate <-> H+ + NADH + 6-Thioxanthine 5'-monophosphate  (cytosol)
   Genes: NZ_DS362247.1_14541_15986
   KEGG R08240; MetaNetX MNXR95106

Genes: NZ_DS362220.1_278428_277670, NZ_DS362247.1_14541_15986, NZ_DS362245.1_133491_134288

Subsystem: inosine 5'-phosphate degradation